One subsystem of Path2Models BMID000000141111, a genome-scale metabolic model of Zunongwangia profunda (strain DSM 18752 / CCTCC AB 206139 / SM-A87): 5 reactions and 9 genes.
The model assigns no subsystems; reactions are grouped by the KEGG pathway of their KEGG reaction, so a group may be only a fragment of its pathway. Arrows are two-way because the pipeline did not curate directions.

reaction | equation | compartment | EC | gene rule | PMID
L-Alanine:NAD+ oxidoreductase (deaminating) | H2O + L-alanine zwitterion + NAD(+) <=> H(+) + NADH(2-) + NH4(+) + pyruvate | intracellular | 1.4.1.1 | ZPR_RS11210 | -
L-glutamate:NAD+ oxidoreductase (deaminating) | H2O + NAD(+) + L-glutamate <=> H(+) + NADH(2-) + NH4(+) + 2-oxoglutarate | intracellular | 1.4.1.2, 1.4.1.3, 1.4.1.4 | ZPR_RS10480 or gdhA or ZPR_RS04510 or ZPR_RS17695 or ZPR_RS18655 | -
acetyl-CoA:phosphate acetyltransferase | CoA + acetyl phosphate(2-) <=> acetyl-CoA(4-) + phosphate | intracellular | 2.3.1.8 | pta | -
(5-L-glutamyl)-peptide:taurine 5-glutamyltransferase | taurine + (5-L-Glutamyl)-peptide <=> a peptide + 5-Glutamyl-taurine | intracellular | 2.3.2.2 | ggt or ggt | -
ATP:acetate phosphotransferase | acetyl phosphate(2-) + ADP <=> acetate + ATP | intracellular | 2.7.2.1, 2.7.2.15 | ZPR_RS12040 | -

Subsystem: Taurine and hypotaurine metabolism